One subsystem of AGORA2 Streptococcus dysgalactiae subsp equisimilis GGS 124, a genome-scale metabolic model of Streptococcus dysgalactiae subsp equisimilis GGS 124, version 2.01: 15 reactions and 14 genes.

reaction | equation | compartment | EC | gene rule | PMID
ATP:2-deoxy-5-hydroxymethylcytidine-5-diphosphate phosphotransferase | 2-Deoxy-5-hydroxymethylcytidine-5-diphosphate + ATP <=> 2-Deoxy-5-hydroxymethylcytidine-5-triphosphate + ADP | cytosol | - | ndk [WP_003060137.1] | -
dCMP deaminase irreversible | dCMP + Water + proton => dUMP + Ammonium | cytosol | - | SDEG_RS09130 | -
5-Nucleotidase (dUMP) | dUMP + Water => Deoxyuridine + hydrogenphosphate | cytosol | 3.1.3.5, 3.1.3.89 | SDEG_RS04090 | -
dCTP aminohydrolase (dUMP-forming) | dCTP + 2 Water => dUMP + Ammonium + Diphosphate | cytosol | - | SDEG_RS05160 or I6H74_RS07110 [WP_003058840.1] | -
DUTP Diphosphatase | dUTP + Water => dUMP + proton + Diphosphate | cytosol | 3.6.1.-, 3.6.1.23, 3.6.1.9 | (SDEG_RS09615 or I6H74_RS02820 [WP_003053378.1]) or (WP_012766572.1 or SDEG_RS01685) | -
5-Nucleotidase (UMP) | Water + UMP => hydrogenphosphate + Uridine | cytosol | 3.1.3.5 | SDEG_RS04090 | -
Pyrimidine-Nucleoside Phosphorylase (Uracil) | hydrogenphosphate + Uridine <=> alpha-D-Ribose 1-phosphate + uracil | cytosol | 2.4.2.2, 2.4.2.3 | (SDEG_RS05170 or WP_012766984.1) or SDEG_RS06510 | -
pyrimidine nucleoside phosphorylase cytosine | cytosine + alpha-D-Ribose 1-phosphate <=> Cytidine + hydrogenphosphate | cytosol | 2.4.2.2 | WP_012766984.1 or SDEG_RS05170 | -
Cytidine Deaminase | Cytidine + Water + proton => Ammonium + Uridine | cytosol | 3.5.4.5 | (SDEG_RS05160 or I6H74_RS07110 [WP_003058840.1]) or SDEG_RS07295 | -
5-Nucleotidase (dCMP) | dCMP + Water => Deoxycytidine + hydrogenphosphate | cytosol | 3.1.3.5, 3.1.3.89 | SDEG_RS04090 | -
Deoxycytidine Deaminase | Deoxycytidine + Water + proton => Deoxyuridine + Ammonium | cytosol | 3.5.4.5 | (I6H74_RS07110 [WP_003058840.1] or SDEG_RS05160) or SDEG_RS07295 | -
5-Nucleotidase (CMP) | CMP + Water => Cytidine + hydrogenphosphate | cytosol | 3.1.3.5, 3.1.3.91 | SDEG_RS04090 | -
5-Nucleotidase (dTMP) | dTMP + Water => hydrogenphosphate + Thymidine | cytosol | 3.1.3.35, 3.1.3.5, 3.1.3.89 | SDEG_RS04090 | -
5, 6-Dihydrouracil:NAD+ Oxidoreductase | 5,6-dihydrouracil + Nicotinamide adenine dinucleotide => proton + Nicotinamide adenine dinucleotide - reduced + uracil | cytosol | 1.3.1.1 | WP_012767407.1 | -
5, 6-Dihydrothymine:NAD+ Oxidoreductase | proton + Nicotinamide adenine dinucleotide - reduced + Thymine => 5,6-dihydrothymine + Nicotinamide adenine dinucleotide | cytosol | 1.3.1.1 | WP_012767407.1 | -

Genes: ndk, SDEG_RS05160, I6H74_RS07110, SDEG_RS07295, SDEG_RS09130, SDEG_RS09615, I6H74_RS02820, WP_012766572.1, SDEG_RS01685, SDEG_RS04090, WP_012766984.1, SDEG_RS05170, SDEG_RS06510, WP_012767407.1

Subsystem: Pyrimidine catabolism